Glycine and Serine Metabolism in an organism or community that the file does not name
Subsystem of SRR9220080.asm1 (Gibbons-Lab/2021_microbiome_course_data), a genome-scale metabolic model of an organism or community that the file does not name. It holds 11 reactions and 15 genes.
The model file names no subsystems; reactions are grouped by the subsystem or pathway that their identifiers have in BiGG, VMH, KEGG or MetaCyc, so a group may be only a fragment of its pathway.

reaction | equation | compartment | EC | gene rule | PMID
(S)-alpha-hydroxyglutarate dehydrogenase | (S)-2-Hydroxyglutarate + NAD+ <-> 2-Oxoglutarate + H+ + NADH | cytosol | 1.1.1.272, 1.1.1.399 | k141_73_138 | -
Glycerate kinase | ATP + (R)-Glycerate -> D-Glycerate 2-phosphate + ADP + H+ | cytosol | 2.7.1.165, 2.7.1.31 | k141_73_230 | -
Homoserine dehydrogenase  NADH   irreversible | L-Aspartate 4-semialdehyde + H+ + NADH -> L-Homoserine + NAD+ | cytosol | 1.1.1.3 | k141_76_92 | -
Phosphoglycerate dehydrogenase | 3-Phospho-D-glycerate + NAD+ -> 3-Phosphohydroxypyruvate + H+ + NADH | cytosol | 1.1.1.95 | k141_16_554 or k141_73_138 or k141_80_135 | -
Phosphoserine transaminase | 3-Phosphohydroxypyruvate + L-Glutamate -> 2-Oxoglutarate + O-Phospho-L-serine | cytosol | 2.6.1.52 | k141_80_55 | -
Phosphoserine phosphatase (L-serine) | H2O + O-Phospho-L-serine -> Phosphate + L-Serine | cytosol | 3.1.3.3 | k141_16_90 or k141_52_59 or (k141_16_90 and k141_80_425) | -
Glycine hydroxymethyltransferase, reversible | L-Serine + 5,6,7,8-Tetrahydrofolate <-> Glycine + H2O + 5,10-Methylenetetrahydrofolate | cytosol | 2.1.2.1 | k141_16_479 | -
L-serine deaminase | L-Serine -> Ammonium + Pyruvate | cytosol | 4.3.1.15, 4.3.1.17, 4.3.1.19 | k141_16_209 or k141_49_4 | -
Phospho-L-serine phosphatase (periplasmic) | H2O + O-Phospho-L-serine -> Phosphate + L-Serine | periplasm | 3.1.3.3 | k141_60_17 | -
D-serine deaminase | D-Serine -> Ammonium + Pyruvate | cytosol | 4.3.1.18 | k141_16_209 | -
L-threonine dehydrogenase | NAD+ + L-Threonine -> L-2-Amino-3-oxobutanoate + H+ + NADH | cytosol | 1.1.1.103 | k141_16_382 or k141_80_35 | -

Genes: k141_73_138, k141_16_479, k141_73_230, k141_76_92, k141_16_554, k141_80_135, k141_80_55, k141_16_90, k141_52_59, k141_80_425, k141_60_17, k141_16_209, k141_49_4, k141_16_382, k141_80_35